One subsystem of P3_C9 (Mvgnu/glyclact), a genome-scale metabolic model of an organism or community that the file does not name: 15 reactions and 9 genes.
The model file names no subsystems; reactions are grouped by the subsystem or pathway that their identifiers have in BiGG, VMH, KEGG or MetaCyc, so a group may be only a fragment of its pathway.

reaction | equation | compartment | EC | gene rule | PMID
Oxoglutarate dehydrogenase (dihydrolipoamide S-succinyltransferase) | CoA + S Succinyldihydrolipoamide -> Dihydrolipoamide + Succinyl-CoA | cytosol | 2.3.1.61 | ANFKBPLA_01140 | -
Succinyl-CoA synthetase (ADP-forming) | ATP + CoA + Succinate <-> ADP + Phosphate + Succinyl-CoA | cytosol | 6.2.1.5 | - | -
Fumarate reductase | 2-Demethylmenaquinol 8 + Fumarate -> 2-Demethylmenaquinone 8 + Succinate | cytosol | 1.3.99.1 | - | -
Fumarase | Fumarate + H2O <-> L-Malate | cytosol | 4.2.1.2 | ANFKBPLA_00602 or ANFKBPLA_02793 | -
Malate dehydrogenase | L-Malate + NAD+ <-> H+ + NADH + Oxaloacetate | cytosol | 1.1.1.299, 1.1.1.37 | ANFKBPLA_01536 | -
Citrate synthase | Acetyl-CoA + H2O + Oxaloacetate -> Citrate + CoA + H+ | cytosol | 2.3.3.1, 2.3.3.16, 2.3.3.3 | ANFKBPLA_00829 | -
Aconitate hydratase | Citrate <-> Isocitrate | cytosol | 4.2.1.3 | ANFKBPLA_01519 | -
Aconitase (half-reaction B, Isocitrate hydro-lyase) | Cis-Aconitate + H2O <-> Isocitrate | cytosol | 4.2.1.3 | ANFKBPLA_01519 | -
Isocitrate dehydrogenase (NADP) | Isocitrate + NADP+ <-> 2-Oxoglutarate + CO2 + NADPH | cytosol | 1.1.1.42 | ANFKBPLA_01520 | -
2-Oxogluterate dehydrogenase | 2-Oxoglutarate + CoA + NAD+ -> CO2 + NADH + Succinyl-CoA | cytosol | 1.2.1.52, 1.2.4.2, 1.8.1.4, 2.3.1.61 | ANFKBPLA_01140 or ANFKBPLA_01539 or (ANFKBPLA_01140 and ANFKBPLA_01539) | -
MNXR84838 | 2-Oxoglutarate + CoA + 2 Oxidized ferredoxin -> CO2 + 2 Reduced ferredoxin + H+ + Succinyl-CoA | cytosol | - | ANFKBPLA_01539 | -
2 oxoglutarate decarboxylase | 2-Oxoglutarate + H+ -> CO2 + Succinic semialdehyde | cytosol | 4.1.1.71 | ANFKBPLA_01539 | -
Aconitase (half-reaction A, Citrate hydro-lyase) | Citrate <-> Cis-Aconitate + H2O | cytosol | 4.2.1.3 | ANFKBPLA_01519 | -
Malate dehydrogenase (ubiquinone 8 as acceptor) | L-Malate + Ubiquinone-8 -> Oxaloacetate + Ubiquinol-8 | cytosol | - | ANFKBPLA_00929 | -
Malate dehydrogenase (menaquinone 8 as acceptor) | L-Malate + Menaquinone 8 -> Menaquinol 8 + Oxaloacetate | cytosol | - | ANFKBPLA_00929 | -

Genes: ANFKBPLA_01519, ANFKBPLA_01140, ANFKBPLA_01539, ANFKBPLA_00829, ANFKBPLA_00602, ANFKBPLA_02793, ANFKBPLA_01520, ANFKBPLA_01536, ANFKBPLA_00929

Subsystem: Citric Acid Cycle